One subsystem of Lactobacillus salivarius strain KLF003 (Tjmoutinho/Lactobacillus), a genome-scale metabolic model of Ligilactobacillus salivarius: 97 reactions and 66 genes.
The model file names no subsystems; reactions are grouped by the subsystem or pathway that their identifiers have in BiGG, VMH, KEGG or MetaCyc, so a group may be only a fragment of its pathway.

- 2 H+ [cytosol] + H2 [cytosol] + Ubiquinone-8 [cytosol] → 2 H+ [extracellular] + Ubiquinol-8 [cytosol]. hydrogenase (ubiquinone-8: 2 protons) (EC 1.18.99.1), encoded by 1624__SBML_DOTXSBML_DOT__peg_._1832.
- H2O [cytosol] + ATP [cytosol] + L-methionine R-oxide [extracellular] → ADP [cytosol] + Phosphate [cytosol] + H+ [cytosol] + L-methionine R-oxide [cytosol]. L-methionine R-oxide transport via ABC system, encoded by (1624__SBML_DOTXSBML_DOT__peg_._2029 or 1624__SBML_DOTXSBML_DOT__peg_._2041) and (1624__SBML_DOTXSBML_DOT__peg_._2031 or 1624__SBML_DOTXSBML_DOT__peg_._2040).
- H2O [cytosol] + ATP [cytosol] + Pb [cytosol] → ADP [cytosol] + Phosphate [cytosol] + H+ [cytosol] + Pb [extracellular]. Lead (Pb+2) ABC transporter, encoded by 1624__SBML_DOTXSBML_DOT__peg_._1856 or 1624__SBML_DOTXSBML_DOT__peg_._2061 or 1624__SBML_DOTXSBML_DOT__peg_._540.
- Glycine [extracellular] + H+ [extracellular] ⇌ Glycine [cytosol] + H+ [cytosol]. glycine transport in/out via proton symport (EC 2.A.3.1.-), encoded by 1624__SBML_DOTXSBML_DOT__peg_._1979.
- H2O [cytosol] + ATP [cytosol] + L-alanylglycine [extracellular] → ADP [cytosol] + Phosphate [cytosol] + H+ [cytosol] + L-alanylglycine [cytosol]. oligopeptide-transporting ATPase (EC 3.6.3.23, 3.A.1.5.-), encoded by 1624__SBML_DOTXSBML_DOT__peg_._1070 or 1624__SBML_DOTXSBML_DOT__peg_._1072 or 1624__SBML_DOTXSBML_DOT__peg_._1071 or (1624__SBML_DOTXSBML_DOT__peg_._1074 or 1624__SBML_DOTXSBML_DOT__peg_._1088 or 1624__SBML_DOTXSBML_DOT__peg_._994).
- H2O [cytosol] + ATP [cytosol] + ala-L-Thr-L [extracellular] → ADP [cytosol] + Phosphate [cytosol] + H+ [cytosol] + ala-L-Thr-L [cytosol]. Dipeptide transport via ABC system (ala-thr) (EC 3.A.1.5.-), encoded by 1624__SBML_DOTXSBML_DOT__peg_._1070 or 1624__SBML_DOTXSBML_DOT__peg_._1072 or 1624__SBML_DOTXSBML_DOT__peg_._1071 or (1624__SBML_DOTXSBML_DOT__peg_._1074 or 1624__SBML_DOTXSBML_DOT__peg_._1088 or 1624__SBML_DOTXSBML_DOT__peg_._994).
- H2O [cytosol] + ATP [cytosol] + ala-L-glu-L [extracellular] → ADP [cytosol] + Phosphate [cytosol] + H+ [cytosol] + ala-L-glu-L [cytosol]. Dipeptide transport via ABC system (ala-glu) (EC 3.A.1.5.-), encoded by 1624__SBML_DOTXSBML_DOT__peg_._1070 or 1624__SBML_DOTXSBML_DOT__peg_._1072 or 1624__SBML_DOTXSBML_DOT__peg_._1071 or (1624__SBML_DOTXSBML_DOT__peg_._1074 or 1624__SBML_DOTXSBML_DOT__peg_._1088 or 1624__SBML_DOTXSBML_DOT__peg_._994).
- Phosphoenolpyruvate [cytosol] + Salicin [extracellular] ⇌ Pyruvate [cytosol] + Salicin-6P [cytosol]. salicin transport via PEP:Pyr PTS, encoded by (1624__SBML_DOTXSBML_DOT__peg_._1723 or 1624__SBML_DOTXSBML_DOT__peg_._536) and (1624__SBML_DOTXSBML_DOT__peg_._1723 or 1624__SBML_DOTXSBML_DOT__peg_._536) and (1624__SBML_DOTXSBML_DOT__peg_._1723 or 1624__SBML_DOTXSBML_DOT__peg_._536) and 1624__SBML_DOTXSBML_DOT__peg_._2085.
- Phosphoenolpyruvate [cytosol] + GLUM [extracellular] ⇌ Pyruvate [cytosol] + D-Glucosamine phosphate [cytosol]. D-glucosamine transport via PEP:Pyr PTS, encoded by 1624__SBML_DOTXSBML_DOT__peg_._2085.
- Phosphoenolpyruvate [cytosol] + D-Fructose [extracellular] ⇌ Pyruvate [cytosol] + D-fructose-1-phosphate [cytosol]. D-fructose transport via PEP:Pyr PTS, encoded by 1624__SBML_DOTXSBML_DOT__peg_._2057 and 1624__SBML_DOTXSBML_DOT__peg_._2057 and 1624__SBML_DOTXSBML_DOT__peg_._2057 and 1624__SBML_DOTXSBML_DOT__peg_._2085.
- Phosphoenolpyruvate [cytosol] + D-Mannitol [extracellular] ⇌ Pyruvate [cytosol] + D-mannitol-1-phosphate [cytosol]. mannitol transport via PEP:Pyr PTS, encoded by 1624__SBML_DOTXSBML_DOT__peg_._2085 and 1624__SBML_DOTXSBML_DOT__peg_._562 and 1624__SBML_DOTXSBML_DOT__peg_._562 and 1624__SBML_DOTXSBML_DOT__peg_._563.
- Phosphoenolpyruvate [cytosol] + Maltose [extracellular] ⇌ Pyruvate [cytosol] + maltose-6-phosphate [cytosol]. maltose transport via PEP:Pyr PTS, encoded by 1624__SBML_DOTXSBML_DOT__peg_._2085.
- Phosphoenolpyruvate [cytosol] + Sucrose [extracellular] ⇌ Pyruvate [cytosol] + 6-Phosphosucrose [cytosol]. sucrose transport via PEP:Pyr PTS, encoded by 1624__SBML_DOTXSBML_DOT__peg_._2085 and 1624__SBML_DOTXSBML_DOT__peg_._486 and 1624__SBML_DOTXSBML_DOT__peg_._486.
- Phosphoenolpyruvate [cytosol] + Dulcose [extracellular] ⇌ Pyruvate [cytosol] + Galactitol 1-phosphate [cytosol]. Galactitol transport via PEP:Pyr PTS, encoded by 1624__SBML_DOTXSBML_DOT__peg_._2085 and 1624__SBML_DOTXSBML_DOT__peg_._265.
- Phosphoenolpyruvate [cytosol] + N-Acetyl-D-glucosamine [extracellular] ⇌ Pyruvate [cytosol] + N-Acetyl-D-glucosamine 6-phosphate [cytosol]. N-Acetyl-D-glucosamine transport via PEP:Pyr PTS, encoded by 1624__SBML_DOTXSBML_DOT__peg_._2085.
- Phosphoenolpyruvate [cytosol] + Ursin [extracellular] ⇌ Pyruvate [cytosol] + Arbutin-6P [cytosol]. arbutin transport via PEP:Pyr PTS, encoded by (1624__SBML_DOTXSBML_DOT__peg_._1723 or 1624__SBML_DOTXSBML_DOT__peg_._536) and (1624__SBML_DOTXSBML_DOT__peg_._1723 or 1624__SBML_DOTXSBML_DOT__peg_._536) and (1624__SBML_DOTXSBML_DOT__peg_._1723 or 1624__SBML_DOTXSBML_DOT__peg_._536) and 1624__SBML_DOTXSBML_DOT__peg_._2085.
- Phosphoenolpyruvate [cytosol] + Sorbitol [extracellular] ⇌ Pyruvate [cytosol] + Sorbitol 6-phosphate [cytosol]. D-sorbitol transport via PEP:Pyr PTS, encoded by (1624__SBML_DOTXSBML_DOT__peg_._142 or 1624__SBML_DOTXSBML_DOT__peg_._981) and (1624__SBML_DOTXSBML_DOT__peg_._1633 or 1624__SBML_DOTXSBML_DOT__peg_._983) and 1624__SBML_DOTXSBML_DOT__peg_._2085.
- Phosphoenolpyruvate [cytosol] + D-Mannose [extracellular] ⇌ Pyruvate [cytosol] + D-mannose-6-phosphate [cytosol]. D-mannose transport via PEP:Pyr PTS, encoded by (1624__SBML_DOTXSBML_DOT__peg_._1760 or 1624__SBML_DOTXSBML_DOT__peg_._461) or ((1624__SBML_DOTXSBML_DOT__peg_._1761 or 1624__SBML_DOTXSBML_DOT__peg_._462) and (1624__SBML_DOTXSBML_DOT__peg_._1762 or 1624__SBML_DOTXSBML_DOT__peg_._463) and (1624__SBML_DOTXSBML_DOT__peg_._1762 or 1624__SBML_DOTXSBML_DOT__peg_._463) and 1624__SBML_DOTXSBML_DOT__peg_._2085).
- D-Glucose [extracellular] + Phosphoenolpyruvate [cytosol] ⇌ Pyruvate [cytosol] + D-glucose-6-phosphate [cytosol]. D-glucose transport via PEP:Pyr PTS, encoded by 1624__SBML_DOTXSBML_DOT__peg_._2085.
- Phosphoenolpyruvate [cytosol] + TRHL [extracellular] ⇌ Pyruvate [cytosol] + Trehalose 6-phosphate [cytosol]. trehalose transport via PEP:Pyr PTS, encoded by 1624__SBML_DOTXSBML_DOT__peg_._2085 and 1624__SBML_DOTXSBML_DOT__peg_._837 and 1624__SBML_DOTXSBML_DOT__peg_._837.
- Phosphoenolpyruvate [cytosol] + CELB [extracellular] ⇌ Pyruvate [cytosol] + cellobiose 6-phoshate [cytosol]. cellobiose transport via PEP:Pyr PTS, encoded by 1624__SBML_DOTXSBML_DOT__peg_._1615.
- H2O [cytosol] + ATP [cytosol] + Cd2+ [cytosol] → ADP [cytosol] + Phosphate [cytosol] + H+ [cytosol] + Cd2+ [extracellular]. Cadmium-translocating P-type ATPase (EC 3.6.3.3, 3.6.3.46, 3.A.3.-.-), encoded by 1624__SBML_DOTXSBML_DOT__peg_._1856 or 1624__SBML_DOTXSBML_DOT__peg_._2061 or 1624__SBML_DOTXSBML_DOT__peg_._540.
- H2O [cytosol] → H2O [extracellular]. H2Ot5, no gene assigned.
- L-Glutamate [extracellular] + Na+ [extracellular] ⇌ L-Glutamate [cytosol] + Na+ [cytosol]. Na+/glutamate symport, encoded by 1624__SBML_DOTXSBML_DOT__peg_._1636.
- H+ [extracellular] + Glycerol-3-phosphate [extracellular] ⇌ H+ [cytosol] + Glycerol-3-phosphate [cytosol]. glycerol-3-phosphate transport in via proton symport, encoded by 1624__SBML_DOTXSBML_DOT__peg_._350.
- H2O [cytosol] + ATP [cytosol] + Cys-Gly [extracellular] → ADP [cytosol] + Phosphate [cytosol] + H+ [cytosol] + Cys-Gly [cytosol]. oligopeptide-transporting ATPase (EC 3.6.3.23, 3.A.1.5.-), encoded by 1624__SBML_DOTXSBML_DOT__peg_._1070 or 1624__SBML_DOTXSBML_DOT__peg_._1072 or 1624__SBML_DOTXSBML_DOT__peg_._1071 or (1624__SBML_DOTXSBML_DOT__peg_._1074 or 1624__SBML_DOTXSBML_DOT__peg_._1088 or 1624__SBML_DOTXSBML_DOT__peg_._994).
- H+ [extracellular] + GLCN [extracellular] ⇌ H+ [cytosol] + GLCN [cytosol]. D-gluconate transport via proton symport, reversible, encoded by 1624__SBML_DOTXSBML_DOT__peg_._133.
- NH3 [extracellular] ⇌ NH3 [cytosol]. Ammonia transport via diffusion, encoded by 1624__SBML_DOTXSBML_DOT__peg_._914.
- H2O [cytosol] + ATP [cytosol] + Gly-Met [extracellular] → ADP [cytosol] + Phosphate [cytosol] + H+ [cytosol] + Gly-Met [cytosol]. oligopeptide-transporting ATPase (EC 3.6.3.23, 3.A.1.5.-), encoded by 1624__SBML_DOTXSBML_DOT__peg_._1070 or 1624__SBML_DOTXSBML_DOT__peg_._1072 or 1624__SBML_DOTXSBML_DOT__peg_._1071 or (1624__SBML_DOTXSBML_DOT__peg_._1074 or 1624__SBML_DOTXSBML_DOT__peg_._1088 or 1624__SBML_DOTXSBML_DOT__peg_._994).
- H2O [cytosol] + ATP [cytosol] + Phosphate [extracellular] ⇌ ADP [cytosol] + 2 Phosphate [cytosol] + H+ [cytosol]. phosphate-transporting ATPase (EC 3.6.3.27, 3.A.1.7.-, 7.3.2.1), encoded by (1624__SBML_DOTXSBML_DOT__peg_._415 or 1624__SBML_DOTXSBML_DOT__peg_._416) and 1624__SBML_DOTXSBML_DOT__peg_._417 and 1624__SBML_DOTXSBML_DOT__peg_._418 and 1624__SBML_DOTXSBML_DOT__peg_._419.
- H2O [cytosol] + ATP [cytosol] + L-Methionine [extracellular] → ADP [cytosol] + Phosphate [cytosol] + L-Methionine [cytosol] + H+ [cytosol]. nonpolar-amino-acid-transporting ATPase (EC 3.6.3.22), encoded by (1624__SBML_DOTXSBML_DOT__peg_._2029 or 1624__SBML_DOTXSBML_DOT__peg_._2041) and (1624__SBML_DOTXSBML_DOT__peg_._2031 or 1624__SBML_DOTXSBML_DOT__peg_._2040).
- 0.5 O2 [cytosol] + 2.5 H+ [cytosol] + Ubiquinol-8 [cytosol] → H2O [cytosol] + 2.5 H+ [extracellular] + Ubiquinone-8 [cytosol]. cytochrome oxidase bo3 (ubiquinol-8: 2.5 protons), encoded by 1624__SBML_DOTXSBML_DOT__peg_._1831 and 1624__SBML_DOTXSBML_DOT__peg_._1832.
- H2O [cytosol] + ATP [cytosol] + Zn2+ [extracellular] → ADP [cytosol] + Phosphate [cytosol] + Zn2+ [cytosol] + H+ [cytosol]. zinc transport via ABC system (EC 3.A.1.15.-, 7.2.2.s), encoded by 1624__SBML_DOTXSBML_DOT__peg_._596.
- H2O [cytosol] + ATP [cytosol] + ala-L-asp-L [extracellular] → ADP [cytosol] + Phosphate [cytosol] + H+ [cytosol] + ala-L-asp-L [cytosol]. oligopeptide-transporting ATPase (EC 3.6.3.23, 3.A.1.5.-), encoded by 1624__SBML_DOTXSBML_DOT__peg_._1070 or 1624__SBML_DOTXSBML_DOT__peg_._1072 or 1624__SBML_DOTXSBML_DOT__peg_._1071 or (1624__SBML_DOTXSBML_DOT__peg_._1074 or 1624__SBML_DOTXSBML_DOT__peg_._1088 or 1624__SBML_DOTXSBML_DOT__peg_._994).
- NADH [cytosol] + 3.8 H+ [cytosol] + 2-Demethylmenaquinone 8 [cytosol] ⇌ NAD [cytosol] + 2.8 H+ [extracellular] + 2-Demethylmenaquinol 8 [cytosol]. NADH dehydrogenase (demethylmenaquinone-8 & 2.8 protons) (EC 1.6.5.3), encoded by 1624__SBML_DOTXSBML_DOT__peg_._554.
- H2O [cytosol] + ATP [cytosol] + Gly-Phe [extracellular] → ADP [cytosol] + Phosphate [cytosol] + H+ [cytosol] + Gly-Phe [cytosol]. Gly-Phe ABC transporters (EC 3.A.1.5.-), encoded by 1624__SBML_DOTXSBML_DOT__peg_._1070 or 1624__SBML_DOTXSBML_DOT__peg_._1072 or 1624__SBML_DOTXSBML_DOT__peg_._1071 or (1624__SBML_DOTXSBML_DOT__peg_._1074 or 1624__SBML_DOTXSBML_DOT__peg_._1088 or 1624__SBML_DOTXSBML_DOT__peg_._994).
- H+ [extracellular] + D-Serine [extracellular] ⇌ H+ [cytosol] + D-Serine [cytosol]. D-serine transport via proton symport (EC 2.A.3.1.-), encoded by 1624__SBML_DOTXSBML_DOT__peg_._1979.
- L-Serine [extracellular] + H+ [extracellular] ⇌ L-Serine [cytosol] + H+ [cytosol]. SERt2 (EC 2.A.42.-.-), encoded by 1624__SBML_DOTXSBML_DOT__peg_._1979.
- H2O [cytosol] + ATP [cytosol] + D-Methionine [extracellular] → ADP [cytosol] + Phosphate [cytosol] + H+ [cytosol] + D-Methionine [cytosol]. D-methionine transport via ABC system (EC 7.4.2.j), encoded by (1624__SBML_DOTXSBML_DOT__peg_._2029 or 1624__SBML_DOTXSBML_DOT__peg_._2041) and (1624__SBML_DOTXSBML_DOT__peg_._2031 or 1624__SBML_DOTXSBML_DOT__peg_._2040).
- H2O [cytosol] + ATP [cytosol] + Butyro-betaine [extracellular] → ADP [cytosol] + Phosphate [cytosol] + H+ [cytosol] + Butyro-betaine [cytosol]. Butyro-betaine ABC transport, encoded by 1624__SBML_DOTXSBML_DOT__peg_._1903 and 1624__SBML_DOTXSBML_DOT__peg_._1904 and 1624__SBML_DOTXSBML_DOT__peg_._1904.
- H2O [cytosol] + ATP [cytosol] + Gly-Cys [extracellular] → ADP [cytosol] + Phosphate [cytosol] + H+ [cytosol] + Gly-Cys [cytosol]. Gly-Cys ABC transporters (EC 3.A.1.5.-), encoded by 1624__SBML_DOTXSBML_DOT__peg_._1070 or 1624__SBML_DOTXSBML_DOT__peg_._1072 or 1624__SBML_DOTXSBML_DOT__peg_._1071 or (1624__SBML_DOTXSBML_DOT__peg_._1074 or 1624__SBML_DOTXSBML_DOT__peg_._1088 or 1624__SBML_DOTXSBML_DOT__peg_._994).
- H+ [extracellular] + XAN [extracellular] ⇌ H+ [cytosol] + XAN [cytosol]. Xanthine ion-coupled transport (EC 2.A.40.-.-), encoded by 1624__SBML_DOTXSBML_DOT__peg_._171.
- NADH [cytosol] + 4.5 H+ [cytosol] + Ubiquinone-8 [cytosol] ⇌ NAD [cytosol] + 3.5 H+ [extracellular] + Ubiquinol-8 [cytosol]. NADH dehydrogenase (ubiquinone-8 & 3.5 protons) (EC 1.6.5.3), encoded by 1624__SBML_DOTXSBML_DOT__peg_._554.
- H2O [cytosol] + ATP [cytosol] + Gly-Gln [extracellular] → ADP [cytosol] + Phosphate [cytosol] + H+ [cytosol] + Gly-Gln [cytosol]. oligopeptide-transporting ATPase (EC 3.6.3.23, 3.A.1.5.-), encoded by 1624__SBML_DOTXSBML_DOT__peg_._1070 or 1624__SBML_DOTXSBML_DOT__peg_._1072 or 1624__SBML_DOTXSBML_DOT__peg_._1071 or (1624__SBML_DOTXSBML_DOT__peg_._1074 or 1624__SBML_DOTXSBML_DOT__peg_._1088 or 1624__SBML_DOTXSBML_DOT__peg_._994).
- H+ [extracellular] + Riboflavin [extracellular] ⇌ H+ [cytosol] + Riboflavin [cytosol]. riboflavin transport in via proton symport, encoded by 1624__SBML_DOTXSBML_DOT__peg_._689.
- H+ [extracellular] + D-Alanine [extracellular] ⇌ H+ [cytosol] + D-Alanine [cytosol]. D-alanine transport via proton symport (EC 2.A.3.1.-), encoded by 1624__SBML_DOTXSBML_DOT__peg_._1979 or 1624__SBML_DOTXSBML_DOT__peg_._1979.
- L-Malate [extracellular] + Na+ [extracellular] ⇌ L-Malate [cytosol] + Na+ [cytosol]. Na+/malate symporter, encoded by 1624__SBML_DOTXSBML_DOT__peg_._1532.
- H+ [extracellular] + L-Malate [extracellular] ⇌ H+ [cytosol] + L-Malate [cytosol]. Maltose permease MAL31 (EC 2.A.56.-.-), encoded by 1624__SBML_DOTXSBML_DOT__peg_._1532.
- L-Lysine [extracellular] + H+ [extracellular] ⇌ L-Lysine [cytosol] + H+ [cytosol]. L-lysine reversible transport via proton symport, encoded by 1624__SBML_DOTXSBML_DOT__peg_._2080.
- H2O [cytosol] + ATP [cytosol] + BET [extracellular] → ADP [cytosol] + Phosphate [cytosol] + H+ [cytosol] + BET [cytosol]. Glycine betaine transport via ABC system (EC 3.A.1.12.-), encoded by (1624__SBML_DOTXSBML_DOT__peg_._1903 and 1624__SBML_DOTXSBML_DOT__peg_._1904 and 1624__SBML_DOTXSBML_DOT__peg_._1904) or 1624__SBML_DOTXSBML_DOT__peg_._1903.
- H2O [cytosol] + ATP [cytosol] + Gly-Tyr [extracellular] → ADP [cytosol] + Phosphate [cytosol] + H+ [cytosol] + Gly-Tyr [cytosol]. Gly-Try ABC transporters (EC 3.A.1.5.-), encoded by 1624__SBML_DOTXSBML_DOT__peg_._1070 or 1624__SBML_DOTXSBML_DOT__peg_._1072 or 1624__SBML_DOTXSBML_DOT__peg_._1071 or (1624__SBML_DOTXSBML_DOT__peg_._1074 or 1624__SBML_DOTXSBML_DOT__peg_._1088 or 1624__SBML_DOTXSBML_DOT__peg_._994).
- H2O [cytosol] + ATP [cytosol] + fe3 [extracellular] → ADP [cytosol] + Phosphate [cytosol] + H+ [cytosol] + fe3 [cytosol]. ATP phosphohydrolase (ferric-ion-transporting) (EC 3.6.3.30, 7.2.2.e), no gene assigned.
- H+ [cytosol] + Na+ [extracellular] ⇌ H+ [extracellular] + Na+ [cytosol]. Proton sodium antiport, encoded by 1624__SBML_DOTXSBML_DOT__peg_._494 or 1624__SBML_DOTXSBML_DOT__peg_._551 or (1624__SBML_DOTXSBML_DOT__peg_._551 and 1624__SBML_DOTXSBML_DOT__peg_._683).
- Mn2+ [extracellular] + H+ [extracellular] → Mn2+ [cytosol] + H+ [cytosol]. manganese transport in via proton symport (EC 2.A.55.-.-), encoded by 1624__SBML_DOTXSBML_DOT__peg_._1609.
- Co2+ [cytosol] ⇌ Co2+ [extracellular]. cobalt transport in/out via permease (no H+), encoded by 1624__SBML_DOTXSBML_DOT__peg_._65.
- H2O [cytosol] + ATP [cytosol] + ARSENOBETAINE [extracellular] → ADP [cytosol] + Phosphate [cytosol] + H+ [cytosol] + ARSENOBETAINE [cytosol]. arsenobetaine transport in via ABC system, encoded by 1624__SBML_DOTXSBML_DOT__peg_._1903 and 1624__SBML_DOTXSBML_DOT__peg_._1904 and 1624__SBML_DOTXSBML_DOT__peg_._1904.
- H2O [cytosol] + ATP [cytosol] + L-Methionine S-oxide [extracellular] → ADP [cytosol] + Phosphate [cytosol] + H+ [cytosol] + L-Methionine S-oxide [cytosol]. L-methionine S-oxide transport via ABC system, encoded by (1624__SBML_DOTXSBML_DOT__peg_._2029 or 1624__SBML_DOTXSBML_DOT__peg_._2041) and (1624__SBML_DOTXSBML_DOT__peg_._2031 or 1624__SBML_DOTXSBML_DOT__peg_._2040).
- Cl- [cytosol] ⇌ Cl- [extracellular]. chlorideion transport out via diffusion, encoded by 1624__SBML_DOTXSBML_DOT__peg_._993.
- 2-Oxoglutarate [extracellular] + H+ [extracellular] ⇌ 2-Oxoglutarate [cytosol] + H+ [cytosol]. Transport of a-ketoglutarate, extracellular (EC 2.A.1.6.-), encoded by 1624__SBML_DOTXSBML_DOT__peg_._1532.
- H2O [cytosol] + ATP [cytosol] + Hg2+ [cytosol] → ADP [cytosol] + Phosphate [cytosol] + H+ [cytosol] + Hg2+ [extracellular]. Mercury (Hg+2) ABC transporter, encoded by 1624__SBML_DOTXSBML_DOT__peg_._1856 or 1624__SBML_DOTXSBML_DOT__peg_._2061 or 1624__SBML_DOTXSBML_DOT__peg_._540.
- H2O [cytosol] + ATP [cytosol] + Ala-Leu [extracellular] → ADP [cytosol] + Phosphate [cytosol] + H+ [cytosol] + Ala-Leu [cytosol]. oligopeptide-transporting ATPase (EC 3.6.3.23, 3.A.1.5.-), encoded by 1624__SBML_DOTXSBML_DOT__peg_._1070 or 1624__SBML_DOTXSBML_DOT__peg_._1072 or 1624__SBML_DOTXSBML_DOT__peg_._1071 or (1624__SBML_DOTXSBML_DOT__peg_._1074 or 1624__SBML_DOTXSBML_DOT__peg_._1088 or 1624__SBML_DOTXSBML_DOT__peg_._994).
- H2O [cytosol] + ATP [cytosol] + gly-asp-L [extracellular] → ADP [cytosol] + Phosphate [cytosol] + H+ [cytosol] + gly-asp-L [cytosol]. oligopeptide-transporting ATPase (EC 3.6.3.23), encoded by 1624__SBML_DOTXSBML_DOT__peg_._1070 or 1624__SBML_DOTXSBML_DOT__peg_._1072 or 1624__SBML_DOTXSBML_DOT__peg_._1071 or (1624__SBML_DOTXSBML_DOT__peg_._1074 or 1624__SBML_DOTXSBML_DOT__peg_._1088 or 1624__SBML_DOTXSBML_DOT__peg_._994).
- H+ [extracellular] + HYXN [extracellular] ⇌ H+ [cytosol] + HYXN [cytosol]. Hypoxanthine ion-coupled transport, encoded by 1624__SBML_DOTXSBML_DOT__peg_._1860.
- H2O [cytosol] + ATP [cytosol] + crotonobetaine [extracellular] → ADP [cytosol] + Phosphate [cytosol] + H+ [cytosol] + crotonobetaine [cytosol]. Crotono-betaine ABC transport, encoded by 1624__SBML_DOTXSBML_DOT__peg_._1903 and 1624__SBML_DOTXSBML_DOT__peg_._1904 and 1624__SBML_DOTXSBML_DOT__peg_._1904.
- H2O [cytosol] + ATP [cytosol] + gly-pro-L [extracellular] → ADP [cytosol] + Phosphate [cytosol] + H+ [cytosol] + gly-pro-L [cytosol]. Dipeptide transport via ABC system (gly-pro-L) (EC 3.A.1.5.-), encoded by 1624__SBML_DOTXSBML_DOT__peg_._1070 or 1624__SBML_DOTXSBML_DOT__peg_._1072 or 1624__SBML_DOTXSBML_DOT__peg_._1071 or (1624__SBML_DOTXSBML_DOT__peg_._1074 or 1624__SBML_DOTXSBML_DOT__peg_._1088 or 1624__SBML_DOTXSBML_DOT__peg_._994).
- H2O [cytosol] + ATP [cytosol] + Gly-Leu [extracellular] → ADP [cytosol] + Phosphate [cytosol] + H+ [cytosol] + Gly-Leu [cytosol]. Gly-Leu ABC transporters (EC 3.A.1.5.-), encoded by 1624__SBML_DOTXSBML_DOT__peg_._1070 or 1624__SBML_DOTXSBML_DOT__peg_._1072 or 1624__SBML_DOTXSBML_DOT__peg_._1071 or (1624__SBML_DOTXSBML_DOT__peg_._1074 or 1624__SBML_DOTXSBML_DOT__peg_._1088 or 1624__SBML_DOTXSBML_DOT__peg_._994).
- H2O [cytosol] + ATP [cytosol] + BIOT [extracellular] → ADP [cytosol] + Phosphate [cytosol] + H+ [cytosol] + BIOT [cytosol]. Biotin ABC transporter, encoded by 1624__SBML_DOTXSBML_DOT__peg_._478.
- O2 [extracellular] ⇌ O2 [cytosol]. O2 transport via diffusion, no gene assigned.
- H2O [cytosol] + ATP [cytosol] + gly-glu-L [extracellular] → ADP [cytosol] + Phosphate [cytosol] + H+ [cytosol] + gly-glu-L [cytosol]. Dipeptide transport via ABC system (gly-glu), encoded by 1624__SBML_DOTXSBML_DOT__peg_._1070 or 1624__SBML_DOTXSBML_DOT__peg_._1072 or 1624__SBML_DOTXSBML_DOT__peg_._1071 or (1624__SBML_DOTXSBML_DOT__peg_._1074 or 1624__SBML_DOTXSBML_DOT__peg_._1088 or 1624__SBML_DOTXSBML_DOT__peg_._994).
- H2O [cytosol] + ATP [cytosol] + Ala-Gln [extracellular] → ADP [cytosol] + Phosphate [cytosol] + H+ [cytosol] + Ala-Gln [cytosol]. oligopeptide-transporting ATPase (EC 3.6.3.23, 3.A.1.5.-), encoded by 1624__SBML_DOTXSBML_DOT__peg_._1070 or 1624__SBML_DOTXSBML_DOT__peg_._1072 or 1624__SBML_DOTXSBML_DOT__peg_._1071 or (1624__SBML_DOTXSBML_DOT__peg_._1074 or 1624__SBML_DOTXSBML_DOT__peg_._1088 or 1624__SBML_DOTXSBML_DOT__peg_._994).
- H+ [extracellular] + Uracil [extracellular] ⇌ H+ [cytosol] + Uracil [cytosol]. Uracil permease (EC 2.A.40.-.-), encoded by 1624__SBML_DOTXSBML_DOT__peg_._38.
- H2O [cytosol] + ATP [cytosol] + met-L-ala-L [extracellular] → ADP [cytosol] + Phosphate [cytosol] + H+ [cytosol] + met-L-ala-L [cytosol]. Dipeptide transport via ABC system (met-ala) (EC 3.A.1.5.-), encoded by 1624__SBML_DOTXSBML_DOT__peg_._1070 or 1624__SBML_DOTXSBML_DOT__peg_._1072 or 1624__SBML_DOTXSBML_DOT__peg_._1071 or (1624__SBML_DOTXSBML_DOT__peg_._1074 or 1624__SBML_DOTXSBML_DOT__peg_._1088 or 1624__SBML_DOTXSBML_DOT__peg_._994).
- H2O [cytosol] + ATP [cytosol] + gly-asn-L [extracellular] → ADP [cytosol] + Phosphate [cytosol] + H+ [cytosol] + gly-asn-L [cytosol]. Dipeptide transport via ABC system (gly-asn) (EC 3.A.1.5.-), encoded by 1624__SBML_DOTXSBML_DOT__peg_._1070 or 1624__SBML_DOTXSBML_DOT__peg_._1072 or 1624__SBML_DOTXSBML_DOT__peg_._1071 or (1624__SBML_DOTXSBML_DOT__peg_._1074 or 1624__SBML_DOTXSBML_DOT__peg_._1088 or 1624__SBML_DOTXSBML_DOT__peg_._994).
- K+ [extracellular] ⇌ K+ [cytosol]. Potassium uptake (EC 1.A.1.-.-), encoded by 1624__SBML_DOTXSBML_DOT__peg_._1118.
- H2O [cytosol] + ATP [cytosol] + Ala-His [extracellular] → ADP [cytosol] + Phosphate [cytosol] + H+ [cytosol] + Ala-His [cytosol]. oligopeptide-transporting ATPase (EC 3.6.3.23, 3.A.1.5.-), encoded by 1624__SBML_DOTXSBML_DOT__peg_._1070 or 1624__SBML_DOTXSBML_DOT__peg_._1072 or 1624__SBML_DOTXSBML_DOT__peg_._1071 or (1624__SBML_DOTXSBML_DOT__peg_._1074 or 1624__SBML_DOTXSBML_DOT__peg_._1088 or 1624__SBML_DOTXSBML_DOT__peg_._994).
- H+ [extracellular] + L-Inositol [extracellular] ⇌ H+ [cytosol] + L-Inositol [cytosol]. Myo-inositol transporter 1, encoded by 1624__SBML_DOTXSBML_DOT__peg_._151.
- CO2 [extracellular] ⇌ CO2 [cytosol]. CO2 transporter via diffusion, no gene assigned.
- Sulfate [extracellular] + H+ [extracellular] → Sulfate [cytosol] + H+ [cytosol]. sulfate transport in via proton symport (EC 2.A.53.-.-), no gene assigned.
- H+ [extracellular] + ocdca [extracellular] → H+ [cytosol] + ocdca [cytosol]. Octadecanoate transport via proton symport, no gene assigned.
- Ca2+ [extracellular] + H+ [cytosol] → Ca2+ [cytosol] + H+ [extracellular]. calcium transport in/out via proton antiporter (EC 2.A.19.-.-), no gene assigned.
- PAN [extracellular] + Na+ [extracellular] → PAN [cytosol] + Na+ [cytosol]. Pantothenate sodium symporter, no gene assigned.
- H+ [extracellular] + L-Isoleucine [extracellular] → H+ [cytosol] + L-Isoleucine [cytosol]. Branched chain amino acid:H+ symporter (Isoleucine), no gene assigned.
- H2O [cytosol] + ATP [cytosol] + Heme [extracellular] → ADP [cytosol] + Phosphate [cytosol] + Heme [cytosol] + H+ [cytosol]. Heme transport via ABC system, no gene assigned.
- L-Tryptophan [extracellular] + H+ [extracellular] → L-Tryptophan [cytosol] + H+ [cytosol]. L-tryptophan transport in via proton symport (EC 2.A.3.1.-), no gene assigned.
- H+ [extracellular] + L-Valine [extracellular] → H+ [cytosol] + L-Valine [cytosol]. L-valine transport in via proton symport, no gene assigned.
- H+ [extracellular] + Folate [extracellular] → H+ [cytosol] + Folate [cytosol]. folate transport via proton simport, no gene assigned.
- H+ [extracellular] + Thiamin [extracellular] → H+ [cytosol] + Thiamin [cytosol]. Thiamine transporter, no gene assigned.
- H2O [cytosol] + ATP [cytosol] + Spermidine [extracellular] → ADP [cytosol] + Phosphate [cytosol] + H+ [cytosol] + Spermidine [cytosol]. spermidine transport via ABC system (EC 3.6.3.31), no gene assigned.
- Lanosterol [extracellular] → Lanosterol [cytosol]. ATP-dependent permease AUS1, no gene assigned.
- Menaquinone 7 [extracellular] → Menaquinone 7 [cytosol]. Menaquinone transport, no gene assigned.
- Nicotinamide ribonucleotide [extracellular] → Nicotinamide ribonucleotide [cytosol]. NMN permease, no gene assigned.
- H2O [cytosol] + ATP [cytosol] + Cu2+ [extracellular] → ADP [cytosol] + Phosphate [cytosol] + Cu2+ [cytosol] + H+ [cytosol]. Copper transport via ABC system, encoded by 1624__SBML_DOTXSBML_DOT__peg_._1079 or 1624__SBML_DOTXSBML_DOT__peg_._1856 or 1624__SBML_DOTXSBML_DOT__peg_._2061 or 1624__SBML_DOTXSBML_DOT__peg_._2239 or 1624__SBML_DOTXSBML_DOT__peg_._540.
- H2O [cytosol] + ATP [cytosol] + Cu2+ [cytosol] → ADP [cytosol] + Phosphate [cytosol] + Cu2+ [extracellular] + H+ [cytosol]. Copper-transporting ATPase (EC 3.6.3.-, 3.6.3.4, 3.A.3.-.-), encoded by 1624__SBML_DOTXSBML_DOT__peg_._1079 or 1624__SBML_DOTXSBML_DOT__peg_._1856 or 1624__SBML_DOTXSBML_DOT__peg_._2061 or 1624__SBML_DOTXSBML_DOT__peg_._2239 or 1624__SBML_DOTXSBML_DOT__peg_._540.
- NADH [cytosol] + 3 H+ [cytosol] + Menaquinone 8 [cytosol] → NAD [cytosol] + 2 H+ [extracellular] + Menaquinol 8 [cytosol]. NADH dehydrogenase (menaquinone-8 & 2 protons) (EC 1.6.5.3), encoded by 1624__SBML_DOTXSBML_DOT__peg_._554.
- 0.5 O2 [cytosol] + 2 H+ [cytosol] + Menaquinol 8 [cytosol] → H2O [cytosol] + 2 H+ [extracellular] + Menaquinone 8 [cytosol]. cytochrome oxidase bd (menaquinol-8: 2 protons), encoded by 1624__SBML_DOTXSBML_DOT__peg_._1832 or 1624__SBML_DOTXSBML_DOT__peg_._1831.
- H2O [cytosol] + ATP [cytosol] + Mg [extracellular] → ADP [cytosol] + Phosphate [cytosol] + H+ [cytosol] + Mg [cytosol]. Mg2+-importing ATPase (EC 3.6.3.2, 7.2.2.m), no gene assigned.
- Mg [cytosol] ⇌ Mg [extracellular]. magnesium transport in/out via permease (no H+) (EC 1.A.35.-.-), encoded by 1624__SBML_DOTXSBML_DOT__peg_._65.

Subsystem: Transport